One subsystem of AGORA2 Salmonella enterica subsp enterica serovar Enteritidis str CDC 2010K 1884, a genome-scale metabolic model of Salmonella enterica subsp enterica serovar Enteritidis str CDC 2010K 1884, version 2.01: 23 reactions and 17 genes.

1. Carbamoyl-Phosphate Synthase (Glutamine-Hydrolysing), EC 6.3.5.5
   2 ATP + L-glutamine + H2O + Bicarbonate => 2 ADP + Carbamoyl phosphate + L-glutamate + 2 H+ + phosphate  (cytosol)
   Genes: 882873.3.421_4.peg or 882873.3.422_1.peg
   Rhea 18636; KEGG R00575; MetaNetX MNXR96485

2. aspartate carbamoyltransferase, EC 2.1.3.2
   L-aspartate + Carbamoyl phosphate => N-Carbamoyl-L-aspartate + H+ + phosphate  (cytosol)
   Genes: 882873.3.871_5.peg
   Rhea 20016; KEGG R01397; MetaNetX MNXR96080

3. Dihydroorotase, EC 3.5.2.3
   (S)-dihydroorotate + H2O <=> N-Carbamoyl-L-aspartate + H+  (cytosol)
   Genes: 882873.3.1947_6.peg
   Rhea 24299; KEGG R01993; MetaNetX MNXR97428

4. CTP Synthase (Glutamine), EC 6.3.4.2
   ATP + L-glutamine + H2O + UTP => ADP + CTP + L-glutamate + 2 H+ + phosphate  (cytosol)
   Genes: 882873.3.4621_19.peg
   Rhea 26429; KEGG R00573; MetaNetX MNXR96945

5. dihydoorotic acid dehydrogenase (quinone8), EC 1.3.5.2
   (S)-dihydroorotate + Ubiquinone-8 => Orotate + Ubiquinol-8  (cytosol)
   Genes: 882873.3.2979_12.peg
   MetaNetX MNXR68704

6. Orotidine-5-phosphate pyrophosphate phosphoribosyltransferase, EC 2.4.2.10
   Orotate + 5-Phospho-alpha-D-ribose 1-diphosphate => Orotidine 5-phosphate + Diphosphate  (cytosol)
   Genes: 882873.3.285_13.peg
   MetaNetX MNXR69599

7. Orotidine-5-Phosphate Decarboxylase, EC 4.1.1.23
   H+ + Orotidine 5-phosphate => CO2 + UMP  (cytosol)
   Genes: 882873.3.2548_14.peg
   Rhea 11599; KEGG R00965; MetaNetX MNXR102190

8. dihydroorotic acid (menaquinone-8), EC 1.3.5.2
   (S)-dihydroorotate + Menaquinone 8 => Menaquinol 8 + Orotate  (cytosol)
   Genes: 882873.3.2979_12.peg
   MetaNetX MNXR26702

9. Uridine Kinase (ATP:Uridine), EC 2.7.1.213, 2.7.1.48
   ATP + Uridine => ADP + H+ + UMP  (cytosol)
   Genes: SEEE1884_RS32450
   KEGG R00964; MetaNetX MNXR105162

10. cytidine kinase (dCTP:Cytidine), EC 2.7.1.48
   Cytidine + dCTP => CMP + dCDP + H+  (cytosol)
   Genes: SEEE1884_RS32450
   MetaNetX MNXR73903

11. cytidine kinase (dUTP:Cytidine), EC 2.7.1.48
   Cytidine + dUTP => CMP + dUDP + H+  (cytosol)
   Genes: SEEE1884_RS32450
   MetaNetX MNXR73904

12. cytidine kinase (dATP:Cytidine), EC 2.7.1.48
   Cytidine + dATP => CMP + dADP + H+  (cytosol)
   Genes: SEEE1884_RS32450
   MetaNetX MNXR59265

13. cytidine kinase (dGTP:Cytidine), EC 2.7.1.48
   Cytidine + dGTP => CMP + dGDP + H+  (cytosol)
   Genes: SEEE1884_RS32450
   MetaNetX MNXR73843

14. cytidine kinase (dTTP:Cytidine), EC 2.7.1.48
   Cytidine + dTTP => CMP + dTDP + H+  (cytosol)
   Genes: SEEE1884_RS32450
   MetaNetX MNXR73844

15. uridine kinase (GTP:Uridine), EC 2.7.1.48
   GTP + Uridine => GDP + H+ + UMP  (cytosol)
   Genes: SEEE1884_RS32450
   KEGG R00968; MetaNetX MNXR105163

16. uridine kinase (ITP:Uridine), EC 2.7.1.48
   ITP(3-) + Uridine => H+ + IDP(3-) + UMP  (cytosol)
   Genes: SEEE1884_RS32450
   KEGG R00970; MetaNetX MNXR105164

17. uridine kinase (UTP:Uridine), EC 2.7.1.48
   Uridine + UTP => H+ + UDP + UMP  (cytosol)
   Genes: SEEE1884_RS32450
   MetaNetX MNXR73712

18. uridine kinase (dCTP:Uridine), EC 2.7.1.48
   dCTP + Uridine => dCDP + H+ + UMP  (cytosol)
   Genes: SEEE1884_RS32450
   MetaNetX MNXR73895

19. uridine kinase (dUTP:Uridine), EC 2.7.1.48
   dUTP + Uridine => dUDP + H+ + UMP  (cytosol)
   Genes: SEEE1884_RS32450
   MetaNetX MNXR73896

20. uridine kinase (dATP:Uridine), EC 2.7.1.48
   dATP + Uridine => dADP + H+ + UMP  (cytosol)
   Genes: SEEE1884_RS32450
   MetaNetX MNXR59266

21. uridine kinase (dGTP:Uridine), EC 2.7.1.48
   dGTP + Uridine => dGDP + H+ + UMP  (cytosol)
   Genes: SEEE1884_RS32450
   MetaNetX MNXR73814

22. uridine kinase (dTTP:Uridine), EC 2.7.1.48
   dTTP + Uridine => dTDP + H+ + UMP  (cytosol)
   Genes: SEEE1884_RS32450
   MetaNetX MNXR73845

23. yUMP synthetase, EC 4.2.1.70
   alpha-D-Ribose 5-phosphate + uracil <=> H2O + Pseudouridine 5-phosphate  (cytosol)
   Genes: (SEEE1884_RS42395 and SEEE1884_RS44075) or (SEEE1884_RS26300 and SEEE1884_RS24225 and SEEE1884_RS36230 and SEEE1884_RS33750 and SEEE1884_RS33495 and SEEE1884_RS25255)
   MetaNetX MNXR70083

Genes: 882873.3.871_5.peg, 882873.3.421_4.peg, 882873.3.422_1.peg, 882873.3.4621_19.peg, 882873.3.2979_12.peg, 882873.3.1947_6.peg, 882873.3.2548_14.peg, 882873.3.285_13.peg, SEEE1884_RS32450, SEEE1884_RS42395, SEEE1884_RS44075, SEEE1884_RS26300, SEEE1884_RS24225, SEEE1884_RS36230, SEEE1884_RS33750, SEEE1884_RS33495, SEEE1884_RS25255

Subsystem: Pyrimidine synthesis